D-Alanine metabolism in Meiothermus silvanus (strain ATCC 700542 / DSM 9946 / VI-R2)
Subsystem of Path2Models BMID000000141129, a genome-scale metabolic model of Meiothermus silvanus (strain ATCC 700542 / DSM 9946 / VI-R2). It holds 2 reactions and 4 genes.
The model assigns no subsystems; reactions are grouped by the KEGG pathway of their KEGG reaction, so a group may be only a fragment of its pathway. Arrows are two-way because the pipeline did not curate directions.

1. D-alanine:D-alanine ligase (ADP-forming) (MNXR614_i), EC 6.3.2.4
   H(+) + D-alanyl-D-alanine + ADP + phosphate <=> 2 D-alanine zwitterion + ATP  (intracellular)
   Genes: Mesil_0661 or MetaCyc_GJ9Q_674_MONOMER
   KEGG R01150

2. alanine racemase (MNXR626_i), EC 5.1.1.1
   D-alanine zwitterion <=> L-alanine zwitterion  (intracellular)
   Genes: Mesil_0325 or MetaCyc_GJ9Q_332_MONOMER
   KEGG R00401

Genes: Mesil_0661, MetaCyc_GJ9Q_674_MONOMER, Mesil_0325, MetaCyc_GJ9Q_332_MONOMER